dTDP-N-acetylviosamine biosynthesis in an organism or community that the file does not name
Subsystem of C_acetobutylicum (DriesClose/Validation-PaRMMoSaHN), a genome-scale metabolic model of an organism or community that the file does not name. It holds 5 reactions and 4 genes.

- Glucose-1-phosphate + TTP ⇌ PPi + dTDPglucose in the cytosol. dTTP:alpha-D-glucose-1-phosphate thymidylyltransferase (EC 2.7.7.24), encoded by BCPNCO_11920.
- dTDPglucose → H2O + dTDP-4-oxo-6-deoxy-D-glucose in the cytosol. dTDPglucose 4,6-hydro-lyase (EC 4.2.1.46), encoded by BCPNCO_11115 or BCPNCO_11915.
- H+ + 2-Oxoglutarate + CoA + dTDP-4-acetamido-4,6-dideoxy-D-glucose ⇌ L-Glutamate + Acetyl-CoA + dTDP-4-oxo-6-deoxy-D-glucose in the cytosol. dTDP-4-acetamido-4,6-dideoxy-D-glucose:2-oxoglutarate aminotransferase (EC 2.6.1.33), encoded by BCPNCO_12005.
- 2-Oxoglutarate + dTDP-4-amino-4,6-dideoxy-D-glucose ⇌ L-Glutamate + dTDP-4-oxo-6-deoxy-D-glucose in the cytosol. dTDP-4-amino-4,6-dideoxy-D-glucose:2-oxoglutarate aminotransferase (EC 2.6.1.33), encoded by BCPNCO_12005.
- 2-Oxoglutarate + dTDP-4-amino-4,6-dideoxy-D-galactose ⇌ L-Glutamate + dTDP-4-oxo-6-deoxy-D-glucose in the cytosol. dTDP-4-amino-4,6-dideoxy-D-galactose:2-oxoglutarate aminotransferase (EC 2.6.1.33), encoded by BCPNCO_12005.